One subsystem of Stanieria-Cyanosphaera (paromita98/RECONSTRUCTION-OF-GENOME-SCALE-METABOLIC-MODEL), a genome-scale metabolic model of Stanieria cyanosphaera: 7 reactions and 1 gene.

- H2O + L-Cysteine -> H+ + Pyruvate + NH3 + H2S in the cytosol. L-Cysteine hydrogen-sulfide-lyase (deaminating; pyruvate-forming) (EC 4.4.1.1, 4.4.1.28), encoded by NC_019748_1_4295754_4296686.
- H2O + L-Cystine <-> Pyruvate + NH3 + Thiocysteine in the cytosol. L-Cystine L-Cysteine-lyase (deaminating) (EC 4.4.1.13, 4.4.1.6, 4.4.1.8), no gene assigned.
- H2O + Cystathionine -> Pyruvate + NH3 + Homocysteine in the cytosol. Cystathionine L-homocysteine-lyase (deaminating) (EC 4.4.1.13, 4.4.1.6, 4.4.1.8), no gene assigned.
- H2O + Selenocystathionine -> Pyruvate + NH3 + Selenohomocysteine in the cytosol. Selenocystathionine L-homocysteine-lyase (deaminating) (EC 4.4.1.13, 4.4.1.6, 4.4.1.8), no gene assigned.
- H2O + H+ + S-Alkyl-L-cysteine -> Pyruvate + NH3 + Alkyl thiol in the cytosol. S-Alkyl-L-cysteine alkylthiol-lyase (deaminating) (EC 4.4.1.13, 4.4.1.6, 4.4.1.8), no gene assigned.
- H2O + H+ + S-Aryl-L-cysteine -> Pyruvate + NH3 + RSH in the cytosol. RS-CH2-CH(NH3+)COO- thiol-lyase (deaminating) (EC 4.4.1.13, 4.4.1.6, 4.4.1.8), no gene assigned.
- H2O + (2R)-2-azaniumyl-4-{[(2R)-2-azaniumyl-2-carboxylatoethyl]sulfanyl}butanoate -> Pyruvate + NH3 + Homocysteine in the cytosol. L-cystathionine L-homocysteine-lyase (deaminating; pyruvate-forming) (EC 4.4.1.13, 4.4.1.6, 4.4.1.8), no gene assigned.

Subsystem: homocysteine and cysteine interconversion